filtered-Reactions.tbl (DriesClose/Validation-PaRMMoSaHN): trehalose degradation IV
Organism: an organism or community that the file does not name
3 reactions and 2 genes.

1. alpha,alpha-Trehalose:orthophosphate beta-D-glucosyltransferase, EC 2.4.1.64
   Phosphate + TRHL -> D-Glucose + beta-D-Glucose 1-phosphate  (cytosol)
   Genes: BCPNCO_13300 or BCPNCO_13775

2. alpha,alpha-Trehalose:orthophosphate beta-D-glucosyltransferase, EC 2.4.1.64
   Phosphate + TRHL -> beta-D-Glucose + beta-D-Glucose 1-phosphate  (cytosol)
   Genes: BCPNCO_13300 or BCPNCO_13775

3. alpha,alpha-Trehalose:orthophosphate beta-D-glucosyltransferase, EC 2.4.1.64
   Phosphate + TRHL -> beta-D-Glucose 1-phosphate + ALPHA-D-GLUCOSE  (cytosol)
   Genes: BCPNCO_13300 or BCPNCO_13775